Achromobacter xylosoxidans GCA_034424905.1 (cristalzucsd/Achromobacter_xylosoxidans): Alternate Carbon Metabolism
Organism: Achromobacter xylosoxidans
169 reactions and 151 genes.
The model file names no subsystems; reactions are grouped by the subsystem or pathway that their identifiers have in BiGG, VMH, KEGG or MetaCyc, so a group may be only a fragment of its pathway.

1. Phosphopentomutase (PPM), EC 5.4.2.7, 5.4.2.2
   Alpha-D-Ribose 1-phosphate <=> Alpha-D-Ribose 5-phosphate  (cytoplasm)
   Genes: G_MDZ5627623__46__1 or G_MDZ5626027__46__1
   MetaNetX MNXR103115

2. Ribose 5-phosphate phosphatase (R5PP)
   Alpha-D-Ribose 5-phosphate + H2O => D-Ribose + Phosphate  (cytoplasm)
   Genes: G_MDZ5629418__46__1
   MetaNetX MNXR103410

3. Ribokinase (RBK), EC 2.7.1.15
   D-Ribose + ATP => Alpha-D-Ribose 5-phosphate + H+ + ADP  (cytoplasm)
   Genes: G_MDZ5623763__46__1
   MetaNetX MNXR103431

4. Arabinose-5-phosphate isomerase (A5PISO), EC 5.3.1.13
   D-Ribulose 5-phosphate <=> D-Arabinose 5-phosphate  (cytoplasm)
   Genes: G_MDZ5626410__46__1
   Rhea 23105, 23107; KEGG R01530; MetaNetX MNXR95132

5. Aldehyde dehydrogenase (acetaldehyde, NADP) (ALDD2y), EC 1.2.1.4, 1.2.1.-, 1.2.1.5
   NADP+ + H2O + Acetaldehyde => Acetate + 2 H+ + NADPH  (cytoplasm)
   Genes: G_MDZ5627341__46__1 or G_MDZ5628282__46__1 or G_MDZ5624206__46__1 or G_MDZ5627174__46__1
   Rhea 25298, 25300; KEGG R00711; MetaNetX MNXR95750

6. L-rhamnose isomerase (RMI), EC 5.3.1.14
   L-Rhamnose <=> L-Rhamnulose  (cytoplasm)
   Rhea 23161, 23163; KEGG R02437; MetaNetX MNXR104038

7. Rhamnulokinase (RMK), EC 2.7.1.5
   ATP + L-Rhamnulose => H+ + ADP + L-Rhamnulose 1-phosphate  (cytoplasm)
   Rhea 20119, 20117; KEGG R03014; MetaNetX MNXR104039

8. Rhamnulose-1-phosphate aldolase (RMPA), EC 4.1.2.19
   L-Rhamnulose 1-phosphate <=> Dihydroxyacetone phosphate + L-Lactaldehyde  (cytoplasm)
   Genes: G_MDZ5629051__46__1
   Rhea 19689, 19691; KEGG R02263; MetaNetX MNXR104043

9. Tagatose-bisphosphate aldolase (TGBPA), EC 4.1.2.40
   D-Tagatose 1,6-biphosphate <=> Dihydroxyacetone phosphate + Glyceraldehyde 3-phosphate  (cytoplasm)
   Genes: G_MDZ5628659__46__1
   Rhea 22949, 22950; KEGG R01069; MetaNetX MNXR104798

10. L-fuculose 1-phosphate aldolase (FCLPA), EC 4.1.2.17
   L-Fuculose 1-phosphate <=> Dihydroxyacetone phosphate + L-Lactaldehyde  (cytoplasm)
   Genes: G_MDZ5627570__46__1
   Rhea 12934, 12936; KEGG R02262; MetaNetX MNXR99470

11. Alkaline phosphatase (ALKP), EC 3.1.3.2, 3.1.3.1
   Dihydroxyacetone phosphate + H2O => Phosphate + Dihydroxyacetone  (cytoplasm)
   Genes: G_MDZ5629375__46__1
   Rhea 51731, 51728; KEGG R01010; MetaNetX MNXR95764

12. Dihydroxyacetone phosphotransferase (DHAPT), EC 2.7.1.121
   Phosphoenolpyruvate + Dihydroxyacetone => Dihydroxyacetone phosphate + Pyruvate  (cytoplasm)
   Genes: G_MDZ5626678__46__1
   Rhea 18383, 18382; KEGG R01012; MetaNetX MNXR97364

13. Glycerol-3-phosphate dehydrogenase (NADP) (G3PD2), EC 1.1.1.94
   Glycerol 3-phosphate + NADP+ <=> Dihydroxyacetone phosphate + H+ + NADPH  (cytoplasm)
   Genes: G_MDZ5626455__46__1
   Rhea 11096, 11099; KEGG R00844; MetaNetX MNXR99877

14. Methylisocitrate lyase (MCITL2), EC 4.1.3.30
   Methylisocitrate <=> Succinate + Pyruvate  (cytoplasm)
   Genes: G_MDZ5629248__46__1 or G_MDZ5629248__46__1
   Rhea 16812, 16811; KEGG R00409; MetaNetX MNXR101415

15. 2-dehydro-3-deoxy-D-arabinonate Aldolase (2DDARAA)
   2-dehydro-3-deoxy-D-arabinonate <=> Pyruvate + Glycolaldehyde  (cytoplasm)
   Genes: G_MDZ5627741__46__1

16. 2-keto-3-deoxy-L-rhamnonate aldolase (LKDRA)
   2-dehydro-3-deoxy-L-rhamnonate <=> L-Lactaldehyde + Pyruvate  (cytoplasm)
   Genes: G_MDZ5624189__46__1

17. Lacaldehyde reductase (S-propane-1,2-diol forming) (LCARS), EC 1.1.1.77
   H+ + L-Lactaldehyde + NADH <=> NAD+ + (S)-Propane-1,2-diol  (cytoplasm)
   Genes: G_MDZ5627174__46__1
   Rhea 15936, 15935; KEGG R02258; MetaNetX MNXR95714

18. Lactaldehyde dehydrogenase (LCADi), EC 1.2.1.22
   NAD+ + L-Lactaldehyde + H2O => 2 H+ + L-Lactate + NADH  (cytoplasm)
   Genes: G_MDZ5628625__46__1 or G_MDZ5627866__46__1 or G_MDZ5627866__46__1 or G_MDZ5627866__46__1 or G_MDZ5625667__46__1 or G_MDZ5626664__46__1 or G_MDZ5624815__46__1 or G_MDZ5627175__46__1
   Rhea 14279, 14277; KEGG R01446; MetaNetX MNXR101018

19. Lacaldehyde reductase (S-propane-1,2-diol forming) (LCARSyi)
   H+ + L-Lactaldehyde + NADPH => NADP+ + (S)-Propane-1,2-diol  (cytoplasm)
   Genes: G_MDZ5628157__46__1 or G_MDZ5624241__46__1

20. 2-dehydro-3-deoxy-6-phosphogalactonate aldolase (DDPGALA), EC 4.1.2.21, 4.1.2.55
   2-Dehydro-3-deoxy-D-galactonate 6-phosphate <=> Glyceraldehyde 3-phosphate + Pyruvate  (cytoplasm)
   Genes: G_MDZ5624828__46__1
   Rhea 24464, 24466; KEGG R01064; MetaNetX MNXR97220

21. Glyceraldehyde-3-phosphate phosphatase (GAPP)
   Glyceraldehyde 3-phosphate + H2O => D-Glyceraldehyde + Phosphate  (cytoplasm)
   Genes: G_MDZ5629418__46__1

22. Alcohol dehydrogenase (glycerol) (ALCD19), EC 1.1.1.72, 1.1.1.21
   D-Glyceraldehyde + H+ + NADH <=> NAD+ + Glycerol  (cytoplasm)
   Genes: G_MDZ5628157__46__1
   Rhea 30029, 30027; KEGG R01036; MetaNetX MNXR95709

23. Glycerol kinase (GLYK), EC 2.7.1.30
   ATP + Glycerol => H+ + Glycerol 3-phosphate + ADP  (cytoplasm)
   Genes: G_MDZ5627295__46__1 or G_MDZ5624083__46__1
   Rhea 21644, 21645; KEGG R00847; MetaNetX MNXR100348

24. Glycerol-3-phosphatase (G3PT), EC 3.1.3.2, 3.1.3.21
   Glycerol 3-phosphate + H2O => Phosphate + Glycerol  (cytoplasm)
   Genes: G_MDZ5629375__46__1
   KEGG R00841; MetaNetX MNXR99894

25. Glycerol dehydrogenase (GLYCDx), EC 1.1.1.6
   NAD+ + Glycerol => H+ + Dihydroxyacetone + NADH  (cytoplasm)
   Genes: G_MDZ5629614__46__1
   Rhea 13770, 13772; KEGG R01034; MetaNetX MNXR100326

26. Propanoyl-CoA: succinate CoA-transferase (PPCSCT), EC 2.8.3.1
   Propanoyl-CoA + Succinate => Propionate (n-C3:0) + Succinyl-CoA  (cytoplasm)
   Genes: G_MDZ5624644__46__1
   MetaNetX MNXR103103

27. Acetate-CoA ligase (ADP-forming) (ACCOAL), EC 6.2.1.13
   ATP + Propionate (n-C3:0) + CoA => ADP + Phosphate + Propanoyl-CoA  (cytoplasm)
   Genes: G_MDZ5625298__46__1 or G_MDZ5625301__46__1
   MetaNetX MNXR95221

28. Phosphate acetyltransferase (PTA2), EC 2.3.1.8, 2.3.1.222
   Phosphate + Propanoyl-CoA => Propanoyl phosphate + CoA  (cytoplasm)
   Genes: G_MDZ5626566__46__1
   Rhea 28046, 28049; KEGG R00921; MetaNetX MNXR102416

29. Propionate kinase (PPAKr), EC 2.7.2.15
   Propanoyl phosphate + ADP <=> ATP + Propionate (n-C3:0)  (cytoplasm)
   Genes: G_MDZ5629272__46__1
   MetaNetX MNXR95897

30. Propanoyl-CoA:NADP+ 2-oxidoreductase (PCNO), EC 1.3.1.-, 1.3.1.84
   Propanoyl-CoA + NADP+ <=> H+ + NADPH + Propenoyl-CoA  (cytoplasm)
   Genes: G_MDZ5628157__46__1
   Rhea 26456, 26455; KEGG R00919; MetaNetX MNXR102415

31. 2-methylcitrate synthase (MCITS), EC 2.3.3.5
   Propanoyl-CoA + H2O + Oxaloacetate => H+ + 2-Methylcitrate + CoA  (cytoplasm)
   Genes: G_MDZ5629247__46__1
   Rhea 23781, 23780; KEGG R00931; MetaNetX MNXR101417

32. 2-methylcitrate dehydratase (MCITD), EC 4.2.1.79
   2-Methylcitrate => Cis-2-Methylaconitate + H2O  (cytoplasm)
   Genes: G_MDZ5629246__46__1
   Rhea 17725, 17728; KEGG R04424; MetaNetX MNXR101413

33. 2-methylisocitrate dehydratase (MICITDr), EC 4.2.1.99
   Cis-2-Methylaconitate + H2O <=> Methylisocitrate  (cytoplasm)
   Genes: G_MDZ5629246__46__1 or G_MDZ5624758__46__1 or G_MDZ5624758__46__1
   Rhea 17943, 17944; KEGG R04425; MetaNetX MNXR101580

34. D-mannonate hydrolyase (MNNH), EC 4.2.1.8
   D-Mannonate => 2-Dehydro-3-deoxy-D-gluconate + H2O  (cytoplasm)
   Genes: G_MDZ5628781__46__1
   Rhea 20098, 20097; KEGG R05606; MetaNetX MNXR138624

35. 2-dehydro-3-deoxygluconokinase (DDGLK), EC 2.7.1.45, 2.7.1.178
   2-Dehydro-3-deoxy-D-gluconate + ATP => H+ + ADP + 2-Dehydro-3-deoxy-D-gluconate 6-phosphate  (cytoplasm)
   Genes: G_MDZ5623703__46__1
   Rhea 14799, 14797; KEGG R01541; MetaNetX MNXR138209

36. Phosphomannomutase (PMANM), EC 5.4.2.8
   D-Mannose 1-phosphate <=> D-Mannose 6-phosphate  (cytoplasm)
   Genes: G_MDZ5627623__46__1 or G_MDZ5626027__46__1
   Rhea 11141, 11143; KEGG R01818; MetaNetX MNXR101729

37. Mannose-6-phosphate isomerase (MAN6PI), EC 5.3.1.8
   D-Mannose 6-phosphate <=> D-Fructose 6-phosphate  (cytoplasm)
   Genes: G_MDZ5627983__46__1 or G_MDZ5627618__46__1
   KEGG R01819; MetaNetX MNXR101382

38. Sorbitol-6-phosphate dehydrogenase (SBTPD), EC 1.1.1.140
   NAD+ + D-Sorbitol 6-phosphate <=> H+ + D-Fructose 6-phosphate + NADH  (cytoplasm)
   Genes: G_MDZ5628800__46__1
   Rhea 19840, 19839; KEGG R05607; MetaNetX MNXR104285

39. Allulose 6-phosphate epimerase (ALLULPE), EC 5.1.3.-
   Allulose 6-phosphate <=> D-Fructose 6-phosphate  (cytoplasm)
   Genes: G_MDZ5627873__46__1
   KEGG R09031; MetaNetX MNXR95774

40. D-fructose 6-phosphate phosphatase (F6PP)
   H2O + D-Fructose 6-phosphate => D-Fructose + Phosphate  (cytoplasm)
   Genes: G_MDZ5629418__46__1
   MetaNetX MNXR99077

41. Xylose isomerase (XYLI2), EC 5.3.1.5
   D-Glucose <=> D-Fructose  (cytoplasm)
   Rhea 28546, 28547; KEGG R00307; MetaNetX MNXR105254

42. Hexokinase (D-fructose:ATP) (HEX7), EC 2.7.1.1, 2.7.1.4
   D-Fructose + ATP => H+ + ADP + D-Fructose 6-phosphate  (cytoplasm)
   KEGG R00867; MetaNetX MNXR100614

43. Mannose 6-phosphate phosphatase (MN6PP)
   H2O + D-Mannose 6-phosphate => Phosphate + D-Mannose  (cytoplasm)
   Genes: G_MDZ5629418__46__1
   Rhea 28556, 28557; MetaNetX MNXR101671

44. UDPglucose 4-epimerase (UDPG4E), EC 5.1.3.2
   UDPglucose <=> UDPgalactose  (cytoplasm)
   Genes: G_MDZ5627625__46__1 or G_MDZ5626037__46__1 or G_MDZ5624814__46__1
   Rhea 22170, 22168; KEGG R00291; MetaNetX MNXR143428

45. Phosphoglycolate phosphatase (PGLYCP), EC 3.1.3.18
   2-Phosphoglycolate + H2O => Glycolate + Phosphate  (cytoplasm)
   Genes: G_MDZ5627872__46__1
   Rhea 14369, 14371; KEGG R01334; MetaNetX MNXR102543

46. Glycolate oxidase (GLYCTO4)
   Glycolate + 2-Demethylmenaquinone 8 => Glyoxylate + 2-Demethylmenaquinol 8  (cytoplasm)
   Genes: G_MDZ5625517__46__1 and G_MDZ5625515__46__1 and G_MDZ5625516__46__1
   MetaNetX MNXR100341

47. Glycolate oxidase (GLYCTO2)
   Glycolate + Ubiquinone-8 => Glyoxylate + Ubiquinol-8  (cytoplasm)
   Genes: G_MDZ5625517__46__1 and G_MDZ5625515__46__1 and G_MDZ5625516__46__1
   MetaNetX MNXR100339

48. Adenosine hydrolase (ADNUC), EC 3.2.2.8, 3.2.2.7, 3.2.2.1
   Adenosine + H2O => D-Ribose + Adenine  (cytoplasm)
   Genes: G_MDZ5629346__46__1
   Rhea 18672, 18671; KEGG R01245; MetaNetX MNXR95459

49. Phosphoglucomutase (PGMT), EC 5.4.2.2, 5.4.2.8, 5.4.2.5
   D-Glucose 1-phosphate <=> D-Glucose 6-phosphate  (cytoplasm)
   Genes: G_MDZ5627623__46__1 or G_MDZ5626027__46__1
   KEGG R08639; MetaNetX MNXR102548

50. Fructose-1-phosphate kinase (FRUK), EC 2.7.1.56
   D-Fructose 1-phosphate + ATP => H+ + ADP + D-Fructose 1,6-bisphosphate  (cytoplasm)
   Rhea 14216, 14213; MetaNetX MNXR99652

51. Trehalose-phosphatase (TRE6PP), EC 3.1.3.12
   H2O + Alpha,alpha'-Trehalose 6-phosphate => Phosphate + Trehalose  (cytoplasm)
   Genes: G_MDZ5629272__46__1
   Rhea 23420, 23423; KEGG R02778, R06228; MetaNetX MNXR104926

52. 2,5-diketo-D-gluconate reductase (DKGLCNR1)
   H+ + 2,5-diketo-D-gluconate + NADPH => 2-Dehydro-L-gulonate + NADP+  (cytoplasm)
   Genes: G_MDZ5626959__46__1 or G_MDZ5627968__46__1
   MetaNetX MNXR97489

53. 2-Dehydro-L-gulonate reductase to gluconate (NADPH) (2DGULRGy)
   H+ + 2-Dehydro-L-gulonate + NADPH => D-Gluconate + NADP+  (cytoplasm)
   Genes: G_MDZ5625422__46__1
   MetaNetX MNXR94786

54. Gluconokinase (GNK), EC 2.7.1.12
   ATP + D-Gluconate => H+ + ADP + 6-Phospho-D-gluconate  (cytoplasm)
   Rhea 19434, 19436; KEGG R01737; MetaNetX MNXR100390

55. Phosphogluconate phosphatase (GNP)
   6-Phospho-D-gluconate + H2O => Phosphate + D-Gluconate  (cytoplasm)
   Genes: G_MDZ5628212__46__1

56. 5-keto-D-gluconate 5-reductase (5DKGR)
   NAD+ + D-Gluconate <=> H+ + 5-Dehydro-D-gluconate + NADH  (cytoplasm)
   Genes: G_MDZ5626163__46__1 or G_MDZ5623890__46__1

57. 5-dehydro-D-gluconate reductase (5DGLCNR), EC 1.1.1.69
   H+ + 5-Dehydro-D-gluconate + NADPH => D-Gluconate + NADP+  (cytoplasm)
   Genes: G_MDZ5626163__46__1
   Rhea 23937, 23939; KEGG R01740; MetaNetX MNXR95065

58. L-indonate 5-dehydrogenase (NADP) (IDOND2), EC 1.1.1.264
   H+ + 5-Dehydro-D-gluconate + NADPH => L-Idonate + NADP+  (cytoplasm)
   Genes: G_MDZ5628777__46__1
   Rhea 21176, 21179; KEGG R05684; MetaNetX MNXR100802

59. L-idonate 5-dehydrogenase (IDOND), EC 1.1.1.264, 1.1.1.366
   H+ + 5-Dehydro-D-gluconate + NADH <=> L-Idonate + NAD+  (cytoplasm)
   Genes: G_MDZ5628777__46__1
   Rhea 21175, 21173; KEGG R05683; MetaNetX MNXR100801

60. 2-Dehydro-L-gulonate reductase to gluconate (NADH) (2DGULRGx)
   H+ + 2-Dehydro-L-gulonate + NADH => NAD+ + D-Gluconate  (cytoplasm)
   Genes: G_MDZ5625422__46__1
   MetaNetX MNXR94785

61. 2-dehydro-L-gulonate reductase (NADPH) (2DGULRy)
   H+ + 2-Dehydro-L-gulonate + NADPH => L-Idonate + NADP+  (cytoplasm)
   Genes: G_MDZ5625422__46__1
   MetaNetX MNXR94788

62. 2-dehydro-L-gulonate reductase (NADH) (2DGULRx)
   H+ + 2-Dehydro-L-gulonate + NADH => L-Idonate + NAD+  (cytoplasm)
   Genes: G_MDZ5625422__46__1
   MetaNetX MNXR94787

63. L-arabinose isomerase (ARAI), EC 5.3.1.4, 5.3.1.5
   L-Arabinose <=> L-Ribulose  (cytoplasm)
   MetaNetX MNXR95922

64. L-ribulokinase (L-ribulose) (RBK_L1), EC 2.7.1.16
   ATP + L-Ribulose => H+ + ADP + L-Ribulose 5-phosphate  (cytoplasm)
   Rhea 22075, 22072; KEGG R02439; MetaNetX MNXR103433

65. L-ribulose-phosphate 4-epimerase (RBP4E), EC 5.1.3.4
   L-Ribulose 5-phosphate <=> D-Xylulose 5-phosphate  (cytoplasm)
   Genes: G_MDZ5628072__46__1
   Rhea 22370, 22371; KEGG R05850; MetaNetX MNXR103434

66. L-ascorbate 6-phosphate lactonase (ASCBPL), EC 3.1.1.-
   L-ascorbate-6-phosphate + H2O => 3-keto-L-gulonate-6-phosphate + H+  (cytoplasm)
   Rhea 28803, 28804; KEGG R07677; MetaNetX MNXR138067

67. 3-keto-L-gulonate 6-phosphate decarboxylase (KG6PDC), EC 4.1.1.85
   3-keto-L-gulonate-6-phosphate + H+ => L-Xylulose 5-phosphate + CO2  (cytoplasm)
   Rhea 14353, 14356; KEGG R07125; MetaNetX MNXR100935

68. L-xylulose 5-phosphate 3-epimerase (X5PL3E), EC 5.-.-.-, 5.1.3.22
   L-Xylulose 5-phosphate => L-Ribulose 5-phosphate  (cytoplasm)
   Rhea 18498, 18500; KEGG R03244; MetaNetX MNXR105224

69. 2-hydroxy-6-ketonona-2,4-dienedioic acid hydrolase (HKNDDH), EC 3.7.1.14
   H2O + 2-Hydroxy-6-oxonona-2,4-diene-1,9-dioate => H+ + Succinate + 2-Oxopent-4-enoate  (cytoplasm)
   Genes: G_MDZ5628384__46__1
   MetaNetX MNXR138518

70. 2-oxopent-4-enoate hydratase (OP4ENH), EC 4.2.1.80
   H2O + 2-Oxopent-4-enoate => 4-Hydroxy-2-oxopentanoate  (cytoplasm)
   Genes: G_MDZ5624921__46__1 or G_MDZ5624188__46__1
   Rhea 22582, 22581; MetaNetX MNXR126136

71. 2-O-alpha-mannosyl-6-phosphate-D-glycerate hydrolase (MANPGH), EC 3.2.1.170
   2(alpha-D-Mannosyl-6-phosphate)-D-glycerate + H2O => (R)-Glycerate + D-Mannose 6-phosphate  (cytoplasm)
   Genes: G_MDZ5629290__46__1
   KEGG R09645; MetaNetX MNXR101397

72. Tartronate semialdehyde reductase (TRSARr), EC 1.1.1.60
   H+ + 2-Hydroxy-3-oxopropanoate + NADH <=> NAD+ + (R)-Glycerate  (cytoplasm)
   Genes: G_MDZ5624360__46__1
   Rhea 18846, 18845; KEGG R01745; MetaNetX MNXR100682

73. N-acetylmannosamine 6-phosphate epimerase (AMANAPEr), EC 5.1.3.9
   N-Acetyl-D-mannosamine 6-phosphate <=> N-Acetyl-D-glucosamine 6-phosphate  (cytoplasm)
   Genes: G_MDZ5627322__46__1
   Rhea 25259, 25257; KEGG R02087; MetaNetX MNXR95804

74. N-acetylglucosamine-6-phosphate deacetylase (AGDC), EC 3.5.1.25
   N-Acetyl-D-glucosamine 6-phosphate + H2O => Acetate + D-Glucosamine 6-phosphate  (cytoplasm)
   Rhea 22936, 22938; KEGG R02059; MetaNetX MNXR95528

75. Glucosamine-6-phosphate deaminase (G6PDA), EC 3.5.99.6
   H2O + D-Glucosamine 6-phosphate => Ammonium + D-Fructose 6-phosphate  (cytoplasm)
   KEGG R00765; MetaNetX MNXR99905

76. Taurine dioxygenase (TAUDO), EC 1.14.11.17
   2-Oxoglutarate + O2 + Taurine => H+ + Sulfite + Aminoacetaldehyde + Succinate + CO2  (cytoplasm)
   Genes: G_MDZ5627210__46__1
   Rhea 15909, 15910; KEGG R05320; MetaNetX MNXR104730

77. N-Acetylneuraminate lyase (ACNML), EC 4.1.3.3
   N-Acetylneuraminate => N-Acetyl-D-mannosamine + Pyruvate  (cytoplasm)
   Genes: G_MDZ5627741__46__1
   Rhea 23297, 23298; KEGG R01811; MetaNetX MNXR95296

78. Malate decarboxylating oxidoreductase (decarboxylating) (MALDDH), EC 1.1.1.83
   NAD+ + D-Malate => Pyruvate + NADH + CO2  (cytoplasm)
   Genes: G_MDZ5628577__46__1
   Rhea 18366, 18365; KEGG R00215; MetaNetX MNXR101339

79. Ribose 1-phosphokinase (R1PK)
   Alpha-D-Ribose 1-phosphate + ATP => H+ + D-Ribose 1,5-bisphosphate + ADP  (cytoplasm)
   Rhea 29776, 29775; MetaNetX MNXR103408

80. 3-keto-L-gulonate kinase (3KGK), EC 2.7.1.53
   ATP + 3-Dehydro-L-gulonate => 3-keto-L-gulonate-6-phosphate + H+ + ADP  (cytoplasm)
   Genes: G_MDZ5627295__46__1
   Rhea 28222, 28223; KEGG R07127; MetaNetX MNXR94909

81. Allose kinase (ALLK), EC 2.7.1.55
   D-Allose + ATP => H+ + ADP + D-Allose 6-phosphate  (cytoplasm)
   Genes: G_MDZ5623836__46__1
   KEGG R03576; MetaNetX MNXR95765

82. Allose 6-phosphate isomerase (ALLPI), EC 5.3.1.6
   D-Allose 6-phosphate <=> Allulose 6-phosphate  (cytoplasm)
   Genes: G_MDZ5627470__46__1
   Rhea 28430, 28433; KEGG R09030; MetaNetX MNXR95766

83. Glycerol 2-phosphate phosphatase (periplasmic) (G2PPpp), EC 3.1.3.19
   H2O + Glycerol 2-phosphate => Glycerol + Phosphate  (periplasm)
   Genes: G_MDZ5626605__46__1
   Rhea 13106, 13108; KEGG R01043; MetaNetX MNXR99852

84. Aldehyde dehydrogenase (propanal, NADP) (ALDD3y)
   NADP+ + H2O + Propanal => 2 H+ + Propionate (n-C3:0) + NADPH  (cytoplasm)
   Genes: G_MDZ5628282__46__1 or G_MDZ5627866__46__1 or G_MDZ5627866__46__1 or G_MDZ5627866__46__1 or G_MDZ5625667__46__1 or G_MDZ5626664__46__1 or G_MDZ5627687__46__1 or G_MDZ5624815__46__1 or G_MDZ5627175__46__1
   MetaNetX MNXR95754

85. 2-Oxobutanoate formate lyase (OBTFL), EC 2.3.1.54
   2-Oxobutanoate + CoA => Propanoyl-CoA + Formate  (cytoplasm)
   Rhea 28055, 28056; KEGG R06987; MetaNetX MNXR102135

86. Formyl-CoA Transferase (FORCT), EC 2.8.3.16
   Oxalate + Formyl-CoA(4-) <=> Oxalyl-CoA + Formate  (cytoplasm)
   Genes: G_MDZ5627319__46__1
   Rhea 16546, 16545; KEGG R07290; MetaNetX MNXR99616

87. Oxalyl-CoA decarboxylase (OXCDC), EC 4.1.1.8
   H+ + Oxalyl-CoA => Formyl-CoA(4-) + CO2  (cytoplasm)
   Genes: G_MDZ5627374__46__1
   Rhea 19335, 19336; KEGG R01908; MetaNetX MNXR102239

88. 6-phospho-beta-glucosidase (BGLA1)
   6-Phospho-beta-D-glucosyl-(1,4)-D-glucose + H2O => D-Glucose + D-Glucose 6-phosphate  (cytoplasm)
   MetaNetX MNXR96242

89. D-glucose O-acetyltransferase (GLCATr), EC 2.3.1.79
   Acetyl-CoA + D-Glucose <=> 6-Acetyl-D-glucose + CoA  (cytoplasm)
   Genes: G_MDZ5627527__46__1
   MetaNetX MNXR143129

90. L-galactonate oxidoreductase (GALCTLO), EC 1.1.1.
   NAD+ + L-Galactonate => H+ + D-Tagaturonate + NADH  (cytoplasm)
   Genes: G_MDZ5628157__46__1 or G_MDZ5628777__46__1 or G_MDZ5624241__46__1
   Rhea 30184, 30186; MetaNetX MNXR99956

91. L-xylulokinase (XYLK2), EC 2.7.1.53
   ATP + L-Xylulose => H+ + L-Xylulose 5-phosphate + ADP  (cytoplasm)
   Genes: G_MDZ5627295__46__1
   Rhea 18871, 18872; KEGG R01901; MetaNetX MNXR138925

92. 3,5-cyclic-nucleotide phosphodiesterase (CDGUNPD)
   Cyclic diguanosine monophosphate + H2O => H+ + 5-Phosphoguanylyl(3->5)guanosine  (cytoplasm)
   Genes: G_MDZ5626313__46__1 or G_MDZ5628405__46__1 or G_MDZ5626905__46__1 or G_MDZ5627649__46__1
   MetaNetX MNXR96524

93. D-xylonate dehydratase (DXYLTD)
   D-Xylonate <=> H2O + 2-dehydro-3-deoxy-D-arabinonate  (cytoplasm)
   Genes: G_MDZ5624352__46__1

94. 1-O-Methyl-Beta-D-glucuronidase (METGLCUR)
   1-O-methyl-Beta-D-glucuronate + H2O => D-Glucuronate + Methanol  (cytoplasm)

95. Glucuronate isomerase (D-glucuronate) (GUI1), EC 5.3.1.12
   D-Glucuronate <=> D-Fructuronate  (cytoplasm)
   Rhea 13051, 13050; KEGG R01482; MetaNetX MNXR100468

96. Mannonate oxidoreductase (MANAO), EC 1.1.1.57
   NAD+ + D-Mannonate <=> H+ + D-Fructuronate + NADH  (cytoplasm)
   Genes: G_MDZ5628782__46__1 or G_MDZ5628272__46__1
   Rhea 15729, 15732; KEGG R02454; MetaNetX MNXR101389

97. Myo-Inositol:oxygen oxidoreductase (INOSTO), EC 1.13.99.1
   O2 + Myo-Inositol <=> H+ + D-Glucuronate + H2O  (cytoplasm)
   Rhea 23697, 23696; KEGG R01184; MetaNetX MNXR100839

98. Glycerol-2-phosphate phosphatase (G2PP), EC 3.1.3.19
   Glycerol 2-phosphate + H2O => Phosphate + Glycerol  (cytoplasm)
   Genes: G_MDZ5629459__46__1
   Rhea 13106, 13108; KEGG R01043; MetaNetX MNXR99852

99. 7-?-hydroxysteroid dehydrogenase (CHOLID)
   NAD+ + Cholate c => H+ + 3?,12?-dihydroxy-7-oxo-5?-cholan-24-oate + NADH  (cytoplasm)
   Genes: G_MDZ5629347__46__1

100. Chito-oligosaccharide mono-deacetylase (DC6PDA)
   Diacetylchitobiose-6-phosphate + H2O => Acetate + N-monoacetylchitobiose 6'-phosphate  (cytoplasm)
   Genes: G_MDZ5629363__46__1

101. NADPH-dependent curcumin reductase (CURR)
   H+ + Curcumin + NADPH => NADP+ + Dihydrocurcumin  (cytoplasm)
   Genes: G_MDZ5627514__46__1

102. NADPH-dependent dihydrocurcumin reductase (DHCURR)
   H+ + NADPH + Dihydrocurcumin => NADP+ + Tetrahydrocurcumin  (cytoplasm)
   Genes: G_MDZ5627514__46__1

103. 3-Methylbutanoyl-CoA:(acceptor) 2,3-oxidoreductase (MBCOAi), EC 1.3.8.4, 1.3.8.7, 1.3.99.10
   FAD + Isovaleryl-CoA => FADH2 + 3-Methylbut-2-enoyl-CoA  (cytoplasm)
   Genes: G_MDZ5627904__46__1

104. 2-hydroxy-6-ketononotrienedioate hydrolase (HKNTDH), EC 3.7.1.14
   H2O + 2-hydroxy-6-ketononatrienedioate => H+ + Fumarate + 2-Oxopent-4-enoate  (cytoplasm)
   MetaNetX MNXR138519

105. 2-hydroxyethyldisulfide reductase (2HESR)
   2 Reduced glutathione + 2-hydroxyethyldisulfide => 2 Mercaptoethanol + Oxidized glutathione  (cytoplasm)
   Genes: G_MDZ5629182__46__1

106. 3-phosphohydroxypyruvate phosphatase (HPYRP)
   H2O + 3-Phosphohydroxypyruvate => Phosphate + Hydroxypyruvate  (cytoplasm)
   Genes: G_MDZ5625678__46__1

107. Hydroxypyruvate reductase (NADPH) (HPYRRy), EC 1.1.1.79, 1.1.1.81
   H+ + Hydroxypyruvate + NADPH => NADP+ + (R)-Glycerate  (cytoplasm)
   Genes: G_MDZ5626197__46__1 or G_MDZ5627878__46__1 or G_MDZ5625926__46__1 or G_MDZ5629224__46__1 or G_MDZ5624363__46__1 or G_MDZ5627244__46__1 or G_MDZ5629526__46__1 or G_MDZ5625422__46__1 or G_MDZ5624178__46__1 or G_MDZ5625817__46__1
   Rhea 18660, 18659; KEGG R01392; MetaNetX MNXR100336

108. Hydroxypyruvate reductase (NADH) (HPYRRx), EC 1.1.1.26, 1.1.1.29, 1.1.1.81
   H+ + Hydroxypyruvate + NADH => NAD+ + (R)-Glycerate  (cytoplasm)
   Genes: G_MDZ5626197__46__1 or G_MDZ5627878__46__1 or G_MDZ5625926__46__1 or G_MDZ5629224__46__1 or G_MDZ5624363__46__1 or G_MDZ5627244__46__1 or G_MDZ5629526__46__1 or G_MDZ5625422__46__1 or G_MDZ5624178__46__1 or G_MDZ5625817__46__1
   Rhea 17906, 17907; KEGG R01388; MetaNetX MNXR100325

109. Hydroxypyruvate isomerase (HPYRI), EC 5.3.1.22
   Hydroxypyruvate <=> 2-Hydroxy-3-oxopropanoate  (cytoplasm)
   Genes: G_MDZ5627560__46__1 or G_MDZ5627560__46__1
   Rhea 11955, 11954; KEGG R01394; MetaNetX MNXR100692

110. 2-hydroxycyclohepta-1,4,6-triene-1-carboxyl-CoA thioesterase (2HPTCOAT)
   2-hydroxycyclohepta-1,4,6-triene-1-carboxyl-CoA + H2O => 2-hydroxycyclohepta-1,4,6-triene-1-carboxylate + CoA  (cytoplasm)
   Genes: G_MDZ5625269__46__1

111. 1,3-propanediol dehydrogenase (13PPDH2)
   H+ + 3-Hydroxypropanal + NADPH <=> 1,3-Propanediol + NADP+  (cytoplasm)
   Genes: G_MDZ5629319__46__1 or G_MDZ5627963__46__1

112. Galactonate dehydratase (GALCTND), EC 4.2.1.140, 4.2.1.6
   D-Galactonate => H2O + 2-Dehydro-3-deoxy-D-galactonate  (cytoplasm)
   Genes: G_MDZ5624829__46__1
   Rhea 18651, 18652; KEGG R03033; MetaNetX MNXR99957

113. 2-dehydro-3-deoxygalactonokinase (DDGALK), EC 2.7.1.58, 2.7.1.178
   ATP + 2-Dehydro-3-deoxy-D-galactonate => H+ + ADP + 2-Dehydro-3-deoxy-D-galactonate 6-phosphate  (cytoplasm)
   Genes: G_MDZ5624827__46__1
   Rhea 16527, 16525; KEGG R03387; MetaNetX MNXR97213

114. 2 deoxyglucose 6 phosphatase (2DOXG6PP), EC 3.1.3.68
   2 Deoxy D glucose 6 phosphate + H2O => Phosphate + 2 Deoxy D glucose  (cytoplasm)
   Genes: G_MDZ5629418__46__1
   Rhea 22239, 22237; KEGG R02587; MetaNetX MNXR94794

115. Erythrose-4-phosphate phosphatase (E4PP)
   D-Erythrose 4-phosphate + H2O => Phosphate + D-erythrose  (cytoplasm)
   Genes: G_MDZ5629418__46__1

116. Ribulose-5-Phosphate Phosphatase (RU5PP)
   D-Ribulose 5-phosphate + H2O => D-Ribulose + Phosphate  (cytoplasm)
   Genes: G_MDZ5629418__46__1

117. D-fructose 1-phosphate phosphatase (F1PP)
   D-Fructose 1-phosphate + H2O => D-Fructose + Phosphate  (cytoplasm)
   Genes: G_MDZ5629418__46__1

118. 3-sulfolactaldehyde reductase (3SLAR)
   Sulpholactaldehyde + H+ + NADH => NAD+ + 2,3-Dihydroxypropane-1-sulfonate  (cytoplasm)
   Genes: G_MDZ5627077__46__1

119. Hydroxyphenylacetyl-CoA thioesterase (HPACOAT)
   3,4-dihydroxyphenylacetyl-CoA + H2O => H+ + 3-4-Dihydroxyphenylacetate + CoA  (cytoplasm)
   Genes: G_MDZ5625665__46__1

120. ?-D-ribose 1-methylphosphonate 5-triphosphate synthase (ARMEPNS)
   Methylphosphonic acid + ATP => ?-D-ribose-1-methylphosphonate-5-triphosphate + Adenine  (cytoplasm)
   Genes: G_MDZ5628651__46__1

121. RPnTP hydrolase (RPNTPH)
   ?-D-ribose-1-methylphosphonate-5-triphosphate + H2O => H+ + ?-D-ribose-1-methylphosphonate 5-phosphate + Diphosphate  (cytoplasm)
   Genes: G_MDZ5628655__46__1

122. Carbon-phosphorous lyase (CPL)
   ?-D-ribose-1-methylphosphonate 5-phosphate => 5-phospho-?-D-ribose 1,2-cyclic phosphate + Methane  (cytoplasm)
   Genes: G_MDZ5628652__46__1

123. L-rhamnonate dehydratase (RHMND)
   L-rhamnonate <=> 2-dehydro-3-deoxy-L-rhamnonate + H2O  (cytoplasm)
   Genes: G_MDZ5628622__46__1

124. UDP-D-glucuronate pyrophosphohydrolase (periplasm) (UGLCURPpp)
   H2O + UDP-D-glucuronate => 2 H+ + D-Glucuronate 1-phosphate + UMP  (periplasm)
   Genes: G_MDZ5625950__46__1
   Rhea 29562, 29559; MetaNetX MNXR105055

125. UDP-N-acetyl-D-galactosamine pyrophosphohydrolase (periplasm) (UACGALPpp), EC 3.6.1.45
   H2O + UDP-N-acetyl-D-galactosamine => 2 H+ + N-Acetyl-D-galactosamine 1-phosphate + UMP  (periplasm)
   Genes: G_MDZ5625950__46__1
   MetaNetX MNXR105017

126. UDP-N-acetyl-D-glucosamine pyrophosphohydrolase (periplasm) (UACGAMPpp), EC 3.6.1.45
   H2O + UDP-N-acetyl-D-glucosamine => 2 H+ + N-Acetyl-D-glucosamine 1-phosphate + UMP  (periplasm)
   Genes: G_MDZ5625950__46__1
   MetaNetX MNXR105020

127. UDPgalactose pyrophosphohydrolase (UDPGALPpp), EC 3.6.1.45
   H2O + UDPgalactose => Alpha-D-Galactose 1-phosphate + 2 H+ + UMP  (periplasm)
   Genes: G_MDZ5625950__46__1
   MetaNetX MNXR105060

128. D(-)-tartrate dehydratase (DTARTD), EC 4.2.1.81
   D-tartrate => H2O + Oxaloacetate  (cytoplasm)
   Genes: G_MDZ5623783__46__1
   Rhea 18289, 18291; KEGG R00340; MetaNetX MNXR97802

129. 3-(3-hydroxy-phenyl)propionate hydroxylase (3HPPPNH), EC 1.14.13.127
   H+ + O2 + 3-(3-hydroxy-phenyl)propionate + NADH => 3-(2,3-Dihydroxyphenyl)propanoate + NAD+ + H2O  (cytoplasm)
   Genes: G_MDZ5623803__46__1
   Rhea 24786, 24787; KEGG R06786; MetaNetX MNXR94903

130. 3-hydroxycinnamate hydroxylase (3HCINNMH), EC 1.14.13.127
   H+ + O2 + 3-hydroxycinnamic acid + NADH => 2,3-dihydroxicinnamic acid + NAD+ + H2O  (cytoplasm)
   Genes: G_MDZ5623803__46__1
   Rhea 27849, 27847; KEGG R06787; MetaNetX MNXR94893

131. 3-Hydroxypropanal Dehydrogenase (3HPADHi)
   NAD+ + 3-Hydroxypropanal + H2O => 2 H+ + NADH + 3-Hydroxypropanoate  (cytoplasm)
   Genes: G_MDZ5626664__46__1

132. Phenylhydantoinase (PHDA)
   Phenylhydantoin + H2O => Phenylureidoacetic acid  (cytoplasm)
   Genes: G_MDZ5624765__46__1

133. Aldehyde dehydrogenase (phenylacetaldehyde, NAD) (ALDD19xr), EC 1.2.1.5, 1.2.1.39
   NAD+ + Phenylacetaldehyde + H2O <=> 2 H+ + Phenylacetic acid + NADH  (cytoplasm)
   Genes: G_MDZ5628568__46__1
   Rhea 21392, 21395; KEGG R02536; MetaNetX MNXR95743

134. Phenylacetate-CoA ligase (PACCOAL), EC 6.2.1.30
   Phenylacetic acid + ATP + CoA => Phenylacetyl-CoA + Diphosphate + AMP  (cytoplasm)
   Genes: G_MDZ5625664__46__1
   Rhea 20959, 20958; KEGG R02539; MetaNetX MNXR102315

135. Ring 1,2-phenylacetyl-CoA epoxidase (NADPH) (PACCOAE)
   H+ + Phenylacetyl-CoA + O2 + NADPH => NADP+ + H2O + Ring 1,2-epoxyphenylacetyl-CoA  (cytoplasm)
   Genes: G_MDZ5625672__46__1
   MetaNetX MNXR102314

136. Ring 1,2-epoxyphenylacetyl-CoA isomerase (oxepin-CoA forming) (REPHACCOAI)
   Ring 1,2-epoxyphenylacetyl-CoA <=> 2-oxepin-2(3H)-ylideneacetyl-CoA  (cytoplasm)
   Genes: G_MDZ5625666__46__1
   MetaNetX MNXR103993

137. Oxepin-CoA hydrolase/ 3-oxo-5,6-dehydrosuberyl-CoA semialdehyde dehydrogenase (NADP+) (OXCOAHDH)
   NADP+ + 2 H2O + 2-oxepin-2(3H)-ylideneacetyl-CoA => 2 H+ + 3-oxo-5,6-dehydrosuberyl-CoA + NADPH  (cytoplasm)
   Genes: G_MDZ5627629__46__1
   Rhea 34875, 34876; MetaNetX MNXR102240

138. 3-oxo-5,6-dehydrosuberyl-CoA thiolase (OXDHCOAT), EC 2.3.1.223
   3-oxo-5,6-dehydrosuberyl-CoA + CoA => Acetyl-CoA + 2,3-dehydroadipyl-CoA  (cytoplasm)
   Genes: G_MDZ5625666__46__1 and G_MDZ5624152__46__1
   Rhea 34441, 34440; MetaNetX MNXR102241

139. 2,3-dehydroadipyl-CoA hydratase (DHACOAH), EC 4.2.1.17
   H2O + 2,3-dehydroadipyl-CoA <=> (3S)-3-Hydroxyadipyl-CoA  (cytoplasm)
   Genes: G_MDZ5627324__46__1 or G_MDZ5627323__46__1 or G_MDZ5627652__46__1 or G_MDZ5623784__46__1 or G_MDZ5623768__46__1 or G_MDZ5628413__46__1 or G_MDZ5629626__46__1 or G_MDZ5627781__46__1 or G_MDZ5624039__46__1 or G_MDZ5627601__46__1 or G_MDZ5629650__46__1 or G_MDZ5628154__46__1
   Rhea 34864, 34866; MetaNetX MNXR97357

140. 3-hydroxyadipyl-CoA dehydrogenase (NAD+) (HADPCOADH3), EC 1.1.1.35, 1.1.1.157
   NAD+ + (3S)-3-Hydroxyadipyl-CoA <=> H+ + 3-Oxoadipyl-CoA + NADH  (cytoplasm)
   Genes: G_MDZ5628801__46__1 or G_MDZ5628376__46__1 or G_MDZ5627318__46__1 or G_MDZ5628400__46__1 or G_MDZ5629283__46__1 or G_MDZ5629865__46__1
   Rhea 34851, 34852; KEGG R06941; MetaNetX MNXR100555

141. Acetyl-CoA:acetoacetyl-CoA transferase (ACACCT), EC 2.8.3.9, 2.8.3.8
   Acetyl-CoA + Acetoacetate => Acetate + Acetoacetyl-CoA  (cytoplasm)
   Genes: G_MDZ5625288__46__1 and G_MDZ5625287__46__1
   Rhea 27809, 27807; KEGG R01359; MetaNetX MNXR95193

142. Acetyl-CoA:butyrate-CoA transferase (BUTCT), EC 2.8.3.8
   Acetyl-CoA + Butyrate (n-C4:0) => Acetate + Butanoyl-CoA  (cytoplasm)
   Genes: G_MDZ5625288__46__1 and G_MDZ5625287__46__1
   MetaNetX MNXR96217

143. Acetyl-CoA:hexanoate-CoA transferase (HXCT), EC 2.8.3.8
   Acetyl-CoA + Hexanoate (n-C6:0) => Acetate + Hexanoyl-CoA (n-C6:0CoA)  (cytoplasm)
   Genes: G_MDZ5625288__46__1 and G_MDZ5625287__46__1
   MetaNetX MNXR100751

144. Maltose O-acetyltransferase (MALTATr), EC 2.3.1.79
   Acetyl-CoA + Maltose <=> Acetyl-maltose + CoA  (cytoplasm)
   Genes: G_MDZ5627527__46__1
   KEGG R01556, R06251; MetaNetX MNXR101351

145. Phenylacetyl-CoA thioesterase (PACOAT)
   Phenylacetyl-CoA + H2O => H+ + Phenylacetic acid + CoA  (cytoplasm)
   Genes: G_MDZ5625665__46__1

146. Methylmalonyl-CoA decarboxylase (MMCD), EC 4.1.1.9, 4.1.1.41
   H+ + (S)-Methylmalonyl-CoA => Propanoyl-CoA + CO2  (cytoplasm)
   Genes: G_MDZ5626472__46__1
   Rhea 21398, 21397; KEGG R00923; MetaNetX MNXR101656

147. Maltodextrin glucosidase (maltotriose) (MLTG1), EC 3.2.1.20
   H2O + Maltotriose => Maltose + D-Glucose  (cytoplasm)
   Genes: G_MDZ5623854__46__1
   MetaNetX MNXR101619

148. Amylomaltase (maltohexaose) (AMALT4), EC 2.4.1.25
   Maltose + Maltohexaose => D-Glucose + Maltoheptaose  (cytoplasm)
   Genes: G_MDZ5629912__46__1
   MetaNetX MNXR95803

149. Maltodextrin glucosidase (maltoheptaose) (MLTG5), EC 3.2.1.20
   H2O + Maltoheptaose => D-Glucose + Maltohexaose  (cytoplasm)
   Genes: G_MDZ5623854__46__1
   MetaNetX MNXR101623

150. Maltodextrin glucosidase (maltohexaose) (MLTG4), EC 3.2.1.20
   Maltohexaose + H2O => D-Glucose + Maltopentaose  (cytoplasm)
   Genes: G_MDZ5623854__46__1
   MetaNetX MNXR101622

151. Maltodextrin glucosidase (maltopentaose) (MLTG3), EC 3.2.1.20, 3.2.1.74
   Maltopentaose + H2O => D-Glucose + Maltotetraose  (cytoplasm)
   Genes: G_MDZ5623854__46__1
   MetaNetX MNXR101621

152. Amylomaltase (maltotetraose) (AMALT2), EC 2.4.1.25
   Maltose + Maltotetraose => D-Glucose + Maltopentaose  (cytoplasm)
   Genes: G_MDZ5629912__46__1
   MetaNetX MNXR95801

153. Amylomaltase (maltopentaose) (AMALT3), EC 2.4.1.25
   Maltose + Maltopentaose => D-Glucose + Maltohexaose  (cytoplasm)
   Genes: G_MDZ5629912__46__1
   MetaNetX MNXR95802

154. Amylomaltase (maltotriose) (AMALT1), EC 2.4.1.25
   Maltose + Maltotriose => D-Glucose + Maltotetraose  (cytoplasm)
   Genes: G_MDZ5629912__46__1
   MetaNetX MNXR95800

155. UDPglucose pyrophosphohydrolase (UDPGPpp), EC 3.6.1.8, 3.6.1.45, 3.6.1.9
   H2O + UDPglucose => 2 H+ + D-Glucose 1-phosphate + UMP  (periplasm)
   Genes: G_MDZ5627114__46__1
   Rhea 29558, 29557; KEGG R00287; MetaNetX MNXR143430

156. 2,5-diketo-D-gluconate reductase (NADH) (DKGLCNR2x)
   H+ + 2,5-diketo-D-gluconate + NADH => NAD+ + 5-Dehydro-D-gluconate  (cytoplasm)
   Genes: G_MDZ5625422__46__1
   Rhea 30103, 30105; MetaNetX MNXR97490

157. Galactarate dehydratase (GALCTD), EC 4.2.1.42
   D-Galactarate => 5-Dehydro-4-deoxy-D-glucarate + H2O  (cytoplasm)
   Genes: G_MDZ5628243__46__1
   Rhea 16008, 16006; KEGG R05608; MetaNetX MNXR99955

158. 5-dehydro-4-deoxyglucarate aldolase (GLCRAL), EC 4.1.2.20
   5-Dehydro-4-deoxy-D-glucarate => 2-Hydroxy-3-oxopropanoate + Pyruvate  (cytoplasm)
   Genes: G_MDZ5624171__46__1
   Rhea 27727, 27726; KEGG R02754; MetaNetX MNXR100219

159. 2,5-diketo-D-gluconate reductase (NADPH) (DKGLCNR2y), EC 1.1.1.215
   H+ + 2,5-diketo-D-gluconate + NADPH => NADP+ + 5-Dehydro-D-gluconate  (cytoplasm)
   Genes: G_MDZ5625422__46__1
   Rhea 27637, 27635; KEGG R08879; MetaNetX MNXR97491

160. Galactitol-1-phosphate dehydrogenase (GLTPD), EC 1.1.1.251
   NAD+ + Galactitol 1-phosphate <=> H+ + D-Tagatose 6-phosphate + NADH  (cytoplasm)
   Genes: G_MDZ5628777__46__1
   KEGG R05571; MetaNetX MNXR100275

161. Altronate hydrolase (ALTRH), EC 4.2.1.7
   D-Altronate => 2-Dehydro-3-deoxy-D-gluconate + H2O  (cytoplasm)
   Genes: G_MDZ5628243__46__1
   Rhea 15959, 15960; KEGG R01540; MetaNetX MNXR138045

162. Cinnamate dioxygenase (CINNDO), EC 1.14.12.19
   H+ + O2 + Trans-Cinnamate + NADH => NAD+ + Cis-3-(3-carboxyethenyl)-3,5-cyclohexadiene-1,2-diol  (cytoplasm)
   Genes: G_MDZ5623713__46__1 and G_MDZ5627660__46__1 and G_MDZ5624919__46__1
   Rhea 25060, 25058; KEGG R06783; MetaNetX MNXR96722

163. 2,3-dihydroxycinnamate dehydrogenase (DHCIND), EC 1.3.1.87
   NAD+ + Cis-3-(3-carboxyethenyl)-3,5-cyclohexadiene-1,2-diol => H+ + 2,3-dihydroxicinnamic acid + NADH  (cytoplasm)
   Genes: G_MDZ5629347__46__1
   Rhea 25068, 25067; KEGG R06785; MetaNetX MNXR97378

164. Phenylpropanoate Dioxygenase (PPPNDO), EC 1.14.12.19
   H+ + O2 + Phenylpropanoate + NADH => NAD+ + Cis-3-(3-carboxyethyl)-3,5-cyclohexadiene-1,2-diol  (cytoplasm)
   Genes: G_MDZ5623713__46__1 and G_MDZ5627660__46__1 and G_MDZ5624919__46__1
   Rhea 20359, 20357; MetaNetX MNXR103134

165. 2,3-dihydroxyphenylpropionate dehydrogenase (DHPPD), EC 1.3.1.87
   NAD+ + Cis-3-(3-carboxyethyl)-3,5-cyclohexadiene-1,2-diol => H+ + 3-(2,3-Dihydroxyphenyl)propanoate + NADH  (cytoplasm)
   Genes: G_MDZ5629347__46__1
   Rhea 25065, 25062; MetaNetX MNXR97434

166. Gamma-glutamyl-gamma-aminobutyric acid hydrolase (GGGABAH), EC 3.5.1.94
   Gamma-glutamyl-gamma aminobutyric acid + H2O => L-Glutamate + 4-Aminobutanoate  (cytoplasm)
   Rhea 19740, 19739; KEGG R07419; MetaNetX MNXR100114

167. Gamma glutamyl putrescine synthase (GGPTRCS), EC 6.3.1.11
   ATP + L-Glutamate + Putrescine => H+ + ADP + Phosphate + Gamma-glutamyl-putrescine  (cytoplasm)
   Genes: G_MDZ5627176__46__1
   MetaNetX MNXR100132

168. Gamma glutamyl putrescine oxidase (GGPTRCO)
   O2 + Gamma-glutamyl-putrescine + H2O => Ammonium + Hydrogen peroxide + Gamma-glutamyl-gamma-butyraldehyde  (cytoplasm)
   Genes: G_MDZ5628630__46__1
   MetaNetX MNXR100131

169. Gamma-glutamyl-gamma aminobutyric acid dehydrogenase (GGGABADr), EC 1.2.1.-
   NADP+ + H2O + Gamma-glutamyl-gamma-butyraldehyde <=> Gamma-glutamyl-gamma aminobutyric acid + 2 H+ + NADPH  (cytoplasm)
   Genes: G_MDZ5628625__46__1 or G_MDZ5627866__46__1 or G_MDZ5627866__46__1 or G_MDZ5627866__46__1 or G_MDZ5625667__46__1 or G_MDZ5626664__46__1 or G_MDZ5624815__46__1 or G_MDZ5627175__46__1
   Rhea 28410, 28412; KEGG R07418; MetaNetX MNXR100113

Genes: G_MDZ5627983__46__1, G_MDZ5627618__46__1, G_MDZ5623763__46__1, G_MDZ5627295__46__1, G_MDZ5624083__46__1, G_MDZ5627623__46__1, G_MDZ5626027__46__1, G_MDZ5626410__46__1, G_MDZ5627341__46__1, G_MDZ5628282__46__1, G_MDZ5624206__46__1, G_MDZ5627174__46__1, G_MDZ5624171__46__1, G_MDZ5628781__46__1, G_MDZ5627625__46__1, G_MDZ5626037__46__1, G_MDZ5624814__46__1, G_MDZ5629347__46__1, G_MDZ5628157__46__1, G_MDZ5628800__46__1, G_MDZ5625288__46__1, G_MDZ5625287__46__1, G_MDZ5628659__46__1, G_MDZ5627872__46__1, G_MDZ5629346__46__1, G_MDZ5626197__46__1, G_MDZ5627878__46__1, G_MDZ5625926__46__1, G_MDZ5629224__46__1, G_MDZ5624363__46__1, G_MDZ5627244__46__1, G_MDZ5629526__46__1, G_MDZ5625422__46__1, G_MDZ5624178__46__1, G_MDZ5625817__46__1, G_MDZ5629272__46__1, G_MDZ5626959__46__1, G_MDZ5627968__46__1, G_MDZ5625298__46__1, G_MDZ5625301__46__1, G_MDZ5629248__46__1, G_MDZ5628384__46__1, G_MDZ5626566__46__1, G_MDZ5629290__46__1, G_MDZ5627322__46__1, G_MDZ5627210__46__1, G_MDZ5627741__46__1, G_MDZ5628625__46__1, G_MDZ5627866__46__1, G_MDZ5625667__46__1, G_MDZ5626664__46__1, G_MDZ5624815__46__1, G_MDZ5627175__46__1, G_MDZ5625664__46__1, G_MDZ5628577__46__1, G_MDZ5624360__46__1, G_MDZ5627470__46__1, G_MDZ5623836__46__1, G_MDZ5627873__46__1, G_MDZ5629246__46__1, G_MDZ5626605__46__1, G_MDZ5627687__46__1, G_MDZ5628630__46__1, G_MDZ5624758__46__1, G_MDZ5628777__46__1, G_MDZ5624241__46__1, G_MDZ5626313__46__1, G_MDZ5628405__46__1, G_MDZ5626905__46__1, G_MDZ5627649__46__1, G_MDZ5625666__46__1, G_MDZ5627629__46__1, G_MDZ5627324__46__1, G_MDZ5627323__46__1, G_MDZ5627652__46__1, G_MDZ5623784__46__1, G_MDZ5623768__46__1, G_MDZ5628413__46__1, G_MDZ5629626__46__1, G_MDZ5627781__46__1, G_MDZ5624039__46__1, G_MDZ5627601__46__1, G_MDZ5629650__46__1, G_MDZ5628154__46__1, G_MDZ5624352__46__1, G_MDZ5629459__46__1, G_MDZ5629363__46__1, G_MDZ5626163__46__1, G_MDZ5627514__46__1, G_MDZ5624189__46__1, G_MDZ5623890__46__1, G_MDZ5625672__46__1, G_MDZ5624152__46__1, G_MDZ5628801__46__1, G_MDZ5628376__46__1, G_MDZ5627318__46__1, G_MDZ5628400__46__1, G_MDZ5629283__46__1, G_MDZ5629865__46__1, G_MDZ5627904__46__1, G_MDZ5627319__46__1, G_MDZ5629247__46__1, G_MDZ5629182__46__1, G_MDZ5625517__46__1, G_MDZ5625515__46__1, G_MDZ5625516__46__1, G_MDZ5625678__46__1, G_MDZ5625269__46__1, G_MDZ5627176__46__1, G_MDZ5627560__46__1, G_MDZ5629319__46__1, G_MDZ5627963__46__1, G_MDZ5624829__46__1, G_MDZ5624827__46__1, G_MDZ5624828__46__1, G_MDZ5624644__46__1, G_MDZ5629418__46__1, G_MDZ5629051__46__1, G_MDZ5629614__46__1, G_MDZ5626678__46__1, G_MDZ5627077__46__1, G_MDZ5627374__46__1, G_MDZ5625665__46__1, G_MDZ5628652__46__1, G_MDZ5628655__46__1, G_MDZ5628651__46__1, G_MDZ5627570__46__1, G_MDZ5628622__46__1, G_MDZ5625950__46__1, G_MDZ5623783__46__1, G_MDZ5628212__46__1, G_MDZ5628072__46__1, G_MDZ5623803__46__1, G_MDZ5624765__46__1, G_MDZ5628568__46__1, G_MDZ5629375__46__1, G_MDZ5624921__46__1, G_MDZ5624188__46__1, G_MDZ5626472__46__1, G_MDZ5623854__46__1, G_MDZ5627114__46__1, G_MDZ5623703__46__1, G_MDZ5628243__46__1, G_MDZ5628782__46__1, G_MDZ5628272__46__1, G_MDZ5627527__46__1, G_MDZ5629912__46__1, G_MDZ5626455__46__1, G_MDZ5623713__46__1, G_MDZ5627660__46__1, G_MDZ5624919__46__1